Model Exported from COBRA Toolbox (hongzhonglu/yeast_GEM_multi_omics_analysis): Transport [erm, er]
Organism: Saccharomyces cerevisiae S288C
4 reactions.

reaction | equation | compartment | EC | gene rule | PMID
r_3937: lignoceric acid transport, ER membrane-ER | lignoceric acid (s_2869) ⇌ lignoceric acid (s_1085) | cytoplasm | - | - | -
r_3938: cerotic acid transport, ER membrane-ER | cerotic acid (s_2870) ⇌ cerotic acid (s_0507) | cytoplasm | - | - | -
r_3939: ergosterol transport, ER-ER membrane | ergosterol (s_0667) ⇌ ergosterol (s_3441) | cytoplasm | - | - | -
r_3940: phosphate transport, ER-ER membrane | phosphate (s_1323) → phosphate (s_2966) | cytoplasm | - | - | -